2702.478 (emmamglass/bacterialvaginosis_interactions): Phenylalanine, tyrosine and tryptophan biosynthesis
Organism: Gardnerella vaginalis
14 reactions and 13 genes.
The model file names no subsystems; reactions are grouped by the subsystem or pathway that their identifiers have in BiGG, VMH, KEGG or MetaCyc, so a group may be only a fragment of its pathway.
Identifiers like ptp:RCA23_c30470 are KEGG genes, often of other species, which seem to stand in for this genome's matching genes.

reaction | equation | compartment | EC | gene rule | PMID
Shikimate 5-Dehydrogenase | Shikimate + NADP <=> 3-Dehydroshikimate + NADPH + H+ | cytosol | 1.1.1.25, 1.1.1.282 | ptp:RCA23_c30470 or gvg:HMPREF0421_20764 | -
3-DEHYDROQUINATE-DEHYDRATASE-RXN | 5-Dehydroquinate <=> H2O + 3-Dehydroshikimate | cytosol | 4.2.1.10 | gvg:HMPREF0421_21085 | -
L-Arogenate hydro-lyase (decarboxylating) | Pretyrosine + H+ => H2O + CO2 + L-Phenylalanine | cytosol | 4.2.1.51, 4.2.1.91 | gvh:HMPREF9231_0415 or vbr:A6E01_16510 or bbay:A4V04_08065 | -
ATP:shikimate 3-phosphotransferase | ATP + Shikimate <=> 3-phosphoshikimate + ADP + H+ | cytosol | 2.7.1.71 | gvg:HMPREF0421_21086 | -
3-Phosphoshikimate 1-Carboxyvinyltransferase | Phosphoenolpyruvate + 3-phosphoshikimate => 5-O--1-Carboxyvinyl-3-phosphoshikimate + Phosphate | cytosol | 2.5.1.19 | gvh:HMPREF9231_0977 | -
Chorismate Synthase | 5-O--1-Carboxyvinyl-3-phosphoshikimate => Phosphate + Chorismate | cytosol | 4.2.3.5 | gvh:HMPREF9231_0449 | -
Chorismate Mutase | Chorismate => Prephenate | cytosol | 5.4.99.5 | gvg:HMPREF0421_20057 or gvh:HMPREF9231_0415 | -
Prephenate Dehydrogenase | NAD + Prephenate => p-hydroxyphenylpyruvate + NADH + CO2 | cytosol | 1.3.1.12 | gvh:HMPREF9231_0416 | -
Prephenate Dehydratase | H+ + Prephenate => H2O + CO2 + Phenylpyruvate | cytosol | 4.2.1.51, 4.2.1.91 | gvh:HMPREF9231_0415 or vbr:A6E01_16510 or bbay:A4V04_08065 | -
ANPRT | Anthranilate + PRPP => N-5-phosphoribosyl-anthranilate + PPi + H+ | cytosol | 2.4.2.18 | daa:AKL17_1428 | -
N-(5-Phospho-beta-D-ribosyl)anthranilate ketol-isomerase | N-5-phosphoribosyl-anthranilate <=> 1-(2-carboxyphenylamino)-1-deoxyribulose 5-phosphate | cytosol | 5.3.1.24 | - | -
1-(2-Carboxyphenylamino)-1-Deoxy-D-Ribulose-5-Phosphate Carboxy-Lyase(Cyclizing) | 1-(2-carboxyphenylamino)-1-deoxyribulose 5-phosphate + H+ => Indoleglycerol phosphate + H2O + CO2 | cytosol | 4.1.1.48 | - | -
Dahpsyn-Rxn.N | H2O + Phosphoenolpyruvate + D-Erythrose4-phosphate => Phosphate + DAHP | cytosol | 2.5.1.54, 4.1.2.15 | gvg:HMPREF0421_20347 | -
3-Dehydroquinate-Synthase-Rxn.D | DAHP => Phosphate + 5-Dehydroquinate | cytosol | 4.2.3.4 | gvg:HMPREF0421_21086 | -

Genes: gvg:HMPREF0421_20057, gvh:HMPREF9231_0415, gvh:HMPREF9231_0416, ptp:RCA23_c30470, gvg:HMPREF0421_20764, gvg:HMPREF0421_21085, vbr:A6E01_16510, bbay:A4V04_08065, gvg:HMPREF0421_21086, daa:AKL17_1428, gvh:HMPREF9231_0977, gvg:HMPREF0421_20347, gvh:HMPREF9231_0449